AGORA2 Streptococcus agalactiae BSU451: Cell wall biosynthesis
Organism: Streptococcus agalactiae BSU451
61 reactions and 34 genes.

1. R07384 (CDPEAS)
   CMP + 2 H+ + Plasmenylethanolamine <=> 1-Alkenyl-2-acylglycerol + CDP-ethanolamine(1-)  (cytosol)
   Genes: WP_000480019.1 or SAG0101_RS116595
   MetaNetX MNXR17268

2. CDP-glycerol polyglycerophosphate glycerophosphotransferase (CDPGLYCGPT)
   N-Acetyl-beta-D-mannosaminyl-1,4-N-acetyl-D- glucosaminyldiphosphoundecaprenol + 45 CDPglycerol <=> 45 CMP + 45 H+ + Prenol-45n teichoic acid  (cytosol)
   MetaNetX MNXR28650

3. D-alanine-polyphosphoribitol ligase (ALAPGPL)
   45 D-alanine + 45 ATP + Prenol-45n teichoic acid => 45 AMP + 45 H2O + 45 Diphosphate + Prenol-45n teichoic acid-alanine substituted  (cytosol)
   Genes: SAG0101_RS112855 and SAG0101_RS112860 and (SAG0101_RS112850 or dltC) and SAG0101_RS112845
   MetaNetX MNXR28649

4. Teichoic acid D-alanine substituted export (TECAAE)
   Peptidoglycan polymer (n-1 subunits) + Prenol-45n teichoic acid-alanine substituted <=> glycerol teichoic acid (n=45), linked, D-ala substituted + Undecaprenyl phosphate  (cytosol)
   MetaNetX MNXR28654

5. UDP-N-acetylglucosamine:undecaprenylphosphate N-acetylglucosamine -1-phosphate transferase (ACGAMT), EC 2.7.8.33
   UDP-N-acetyl-alpha-D-glucosamine(2-) + Undecaprenyl phosphate => UMP + Undecaprenyl diphospho N-acetyl-glucosamine  (cytosol)
   Genes: SAG0101_RS111020
   MetaNetX MNXR81467

6. Minor teichoic acid synthesis (n=30) (TECA4S)
   H2O + 30 UDP-N-acetyl-D-galactosamine(2-) + 30 UDPglucose <=> minor teichoic acid (acetylgalactosamine glucose phosphate, n=30) + 30 UDP + 30 UMP  (cytosol)
   MetaNetX MNXR84311

7. phospho-N-acetylmuramoyl-pentapeptide-transferase (gamma-glutamate) (PAPPT2), EC 2.7.8.13
   UDP-N-acetylmuramoyl-L-alanyl-gamma-D-glutamyl-L-lysyl-D-alanyl-D-alanine + Undecaprenyl phosphate => Undecaprenyl-diphospho-N-acetylmuramoyl-L-alanyl-gamma-D-glutamyl-L-lysyl-D-alanyl-D-alanine + UMP  (cytosol)
   Genes: WP_000480019.1 or SAG0101_RS116595
   MetaNetX MNXR55822

8. UDP-N-acetylglucosamine-N-acetylmuramyl-(pentapeptide)pyrophosphoryl-undecaprenol N-acetylglucosamine transferase (UAGPT2), EC 2.4.1.227
   Undecaprenyl-diphospho-N-acetylmuramoyl-L-alanyl-gamma-D-glutamyl-L-lysyl-D-alanyl-D-alanine + UDP-N-acetyl-alpha-D-glucosamine(2-) => H+ + Undecaprenyl-diphospho-N-acetylmuramoyl-(N-acetylglucosamine)-L-alanyl-gamma-D-glutamyl-L-lysyl-D-alanyl-D-alanine + UDP  (cytosol)
   Genes: WP_017647072.1 or SAG0101_RS117325
   MetaNetX MNXR55984

9. glutamine synthetase (uaaGgla) (GLNSP2), EC 6.3.1.2
   ATP + Ammonium + Undecaprenyl-diphospho-N-acetylmuramoyl-(N-acetylglucosamine)-L-alanyl-gamma-D-glutamyl-L-lysyl-D-alanyl-D-alanine => ADP + H+ + phosphate + Undecaprenyl-diphospho-N-acetylmuramoyl-(N-acetylglucosamine)-L-alanyl-D-isoglutaminyl-L-lysyl-D-alanyl-D-alanine  (cytosol)
   Genes: SAG0101_RS112725
   MetaNetX MNXR83020

10. phospho-N-acetylmuramoyl-pentapeptide-transferase (meso-2,6-diaminopimelate) (PAPPT3), EC 2.7.8.13
   Undecaprenyl phosphate + UDP-N-acetylmuramoyl-L-alanyl-D-glutamyl-meso-2,6-diaminopimeloyl-D-alanyl-D-alanine => Undecaprenyl-diphospho-N-acetylmuramoyl-L-alanyl-D-glutamyl-meso-2,6-diaminopimeloyl-D-alanyl-D-alanine + UMP  (cytosol)
   Genes: WP_000480019.1 or SAG0101_RS116595
   MetaNetX MNXR4101

11. UDP-N-acetylglucosamine-N-acetylmuramyl-(pentapeptide)pyrophosphoryl-undecaprenol N-acetylglucosamine transferase (UAGPT3), EC 2.4.1.227
   UDP-N-acetyl-alpha-D-glucosamine(2-) + Undecaprenyl-diphospho-N-acetylmuramoyl-L-alanyl-D-glutamyl-meso-2,6-diaminopimeloyl-D-alanyl-D-alanine => H+ + Undecaprenyl-diphospho-N-acetylmuramoyl-(N-acetylglucosamine)-L-ala-D-glu-meso-2,6-diaminopimeloyl-D-ala-D-ala + UDP  (cytosol)
   Genes: SAG0101_RS117325 or WP_017647072.1
   MetaNetX MNXR55985

12. glutamine synthetase (uaagmda) (GLNSP3), EC 6.3.1.2
   ATP + Ammonium + Undecaprenyl-diphospho-N-acetylmuramoyl-(N-acetylglucosamine)-L-ala-D-glu-meso-2,6-diaminopimeloyl-D-ala-D-ala => ADP + H+ + phosphate + Undecaprenyl-diphospho-N-acetylmuramoyl-(N-acetylglucosamine)-L-alanyl-D-glutaminyl-meso-2,6-diaminopimeloyl-D-alanyl-D-alanine  (cytosol)
   Genes: SAG0101_RS112725
   MetaNetX MNXR83021

13. Peptidoglycan subunit synthesis (PEPGLY)
   Peptidoglycan polymer (n-1 subunits) + H+ + Undecaprenyl-diphospho-N-acetylmuramoyl-(N-acetylglucosamine)-L-ala-D-glu-meso-2,6-diaminopimeloyl-D-ala-D-ala => Peptidoglycan polymer (n subunits) + CO2 + Undecaprenyl diphosphate  (cytosol)
   Genes: SAG0101_RS120660 or SAG0101_RS113665 or SAG0101_RS116545
   MetaNetX MNXR67415

14. undecaprenyl-diphosphatase (UDCPDP), EC 3.6.1.27
   H2O + Undecaprenyl diphosphate => H+ + phosphate + Undecaprenyl phosphate  (cytosol)
   Genes: SAG0101_RS111030 or QOR44_RS00955
   MetaNetX MNXR55989

15. Teichoic acid glucose substituted export (TECAGE)
   Peptidoglycan polymer (n-1 subunits) + Prenol-45n teichoic acid-glucose substituted <=> glycerol teichoic acid (n=45), linked, glucose substituted + Undecaprenyl phosphate  (cytosol)
   MetaNetX MNXR28653

16. Teichoic acid unsubstituted export (TECAUE)
   Peptidoglycan polymer (n-1 subunits) + Prenol-45n teichoic acid <=> glycerol teichoic acid (n=45), linked, unsubstituted + Undecaprenyl phosphate  (cytosol)
   MetaNetX MNXR28652

17. Polyglycerol-phosphate alpha-glucosyltransferase (PGPGT)
   Prenol-45n teichoic acid + 45 UDPglucose <=> 45 H+ + Prenol-45n teichoic acid-glucose substituted + 45 UDP  (cytosol)
   MetaNetX MNXR80491

18. Ethanolamine ammonia-lyase (ETHAAL), EC 4.3.1.7
   Ethanolamine => Acetaldehyde + Ammonium  (cytosol)
   Genes: SAG0101_RS112190 or purB
   Rhea 15316; KEGG R00749; MetaNetX MNXR97968

19. glucosamine-1-phosphate N-acetyltransferase (G1PACT), EC 2.3.1.157
   Acetyl-CoA + D-Glucosamine 1-phosphate => N-Acetyl-D-glucosamine 1-phosphate + CoA + H+  (cytosol)
   Genes: 1105232.3.508_5_4.peg
   MetaNetX MNXR2417

20. glutamine synthetase (uaaAgld) (GLNSP1), EC 6.3.1.2
   ATP + Ammonium + Undecaprenyl-diphospho-N-acetylmuramoyl-(N-acetylglucosamine)-L-alanyl-D-glutamyl-L-lysyl-D-alanyl-D-alanine => ADP + H+ + phosphate + Undecaprenyl-diphospho-N-acetylmuramoyl-(N-acetylglucosamine)-L-alanyl-D-glutaminyl-L-lysyl-D-alanyl-D-alanine  (cytosol)
   Genes: SAG0101_RS112725
   MetaNetX MNXR83019

21. Hexadecanoyl(palmitoyl)-glycerol-3-phosphate O-acyltransferase (HDG3PACT)
   Glycerol 3-phosphate + fa6coa,Iso-C16:0 CoA Isohexadecanoyl-CoA <=> 1-hexadecanoyl-sn-glycerol 3-phosphate + CoA  (cytosol)
   Genes: plsY or (SAG0101_RS116215 and SAG0101_RS112325)
   MetaNetX MNXR80496

22. isoheptadecanoyl-UDP-glucosyltransferase (monoglucosyl) (IHDUDPMG)
   1,2-Diisoheptadecanoyl-sn-glycerol + UDPglucose <=> H+ + Monoglucosyl-1,2 diisoheptadecanoylglycerol + UDP  (cytosol)
   MetaNetX MNXR80528

23. isoheptadecanoyl-UDP-glucosyltransferase (diglucosyl) (IHDUDPG)
   Monoglucosyl-1,2 diisoheptadecanoylglycerol + UDPglucose <=> Diglucosyl-1,2 diisoheptadecanoylglycerol + H+ + UDP  (cytosol)
   MetaNetX MNXR80519

24. isoheptadecanoyl-lipoteichoic acid synthesis (n=24), linked, unsubstituted (TECA1SI17), EC 2.7.8.12
   24 CDPglycerol + Diglucosyl-1,2 diisoheptadecanoylglycerol <=> 24 CMP + 24 H+ + Isoheptadecanoyllipoteichoic acid (n=24), linked, unsubstituted  (cytosol)
   MetaNetX MNXR28749

25. Isoheptadecanoyl-lipoteichoic acid synthesis n=24 linked glucose substituted (TECA2SI17)
   Isoheptadecanoyllipoteichoic acid (n=24), linked, unsubstituted + 24 UDPglucose <=> 24 H+ + Isoheptadecanoyllipoteichoic acid (n=24), linked, glucose substituted + 24 UDP  (cytosol)
   MetaNetX MNXR80537

26. Isoheptadecanoyl-lipoteichoic acid synthesis n=24 unlinked D-alanine substituted (TECA3SI17)
   24 D-alanine + 24 ATP + Isoheptadecanoyllipoteichoic acid (n=24), linked, unsubstituted => 24 AMP + 24 H2O + Isoheptadecanoyllipoteichoic acid (n=24), linked, D-alanine substituted + 24 Diphosphate  (cytosol)
   Genes: SAG0101_RS112845
   MetaNetX MNXR28776

27. isoheptadecanoyl-lipoteichoic acid synthesis (n=24), linked, N-acetylglucosamine substituted (TECA5SI17), EC 2.7.8.-
   Isoheptadecanoyllipoteichoic acid (n=24), linked, unsubstituted + 24 UDP-N-acetyl-alpha-D-glucosamine(2-) <=> 24 H+ + Isoheptadecanoyllipoteichoic acid (n=24), linked, N-acetyl-D-glucosamine + 24 UDP  (cytosol)
   Genes: SAG0101_RS111020
   MetaNetX MNXR67457

28. phosphoglucosamine mutase (PGAMT), EC 5.4.2.10
   D-Glucosamine 1-phosphate <=> D-Glucosamine 6-phosphate  (cytosol)
   Genes: 1105232.3.1246_3.peg
   MetaNetX MNXR4183

29. Stearoyl-glycerol-3-phosphate O-acyltransferase (SGAT)
   Glycerol 3-phosphate + Stearoyl-CoA (n-C18:0CoA) => 1-octadecanoyl-sn-glycerol 3-phosphate + CoA  (cytosol)
   Genes: plsY or (SAG0101_RS112325 and SAG0101_RS116215)
   MetaNetX MNXR92341

30. Stearoyl-UDP-glucosyltransferase monoglucosyl (SUDPMGT)
   1,2-Diacyl-sn-glycerol (dioctadecanoyl, n-C18:0) + UDPglucose => H+ + Monoglucosyl-1,2 distearoylglycerol + UDP  (cytosol)
   MetaNetX MNXR94335

31. Stearoyl-UDP-glucosyltransferase diglucosyl (SUDPDGT)
   Monoglucosyl-1,2 distearoylglycerol + UDPglucose => Diglucosyl-1,2 distearoylglycerol + H+ + UDP  (cytosol)
   MetaNetX MNXR80518

32. stearoyl-lipoteichoic acid synthesis (n=24), linked, unsubstituted (TECA1S180), EC 2.7.8.12
   24 CDPglycerol + Diglucosyl-1,2 distearoylglycerol <=> 24 CMP + 24 H+ + Stearoyllipoteichoic acid (n=24), linked, unsubstituted  (cytosol)
   MetaNetX MNXR28748

33. Stearoyl-lipoteichoic acsd synthesis n=24 linked glucose substituted (TECA2S180)
   Stearoyllipoteichoic acid (n=24), linked, unsubstituted + 24 UDPglucose <=> 24 H+ + Stearoyllipoteichoic acid (n=24), linked, glucose substituted + 24 UDP  (cytosol)
   MetaNetX MNXR80536

34. Stearoyl-lipoteichoic acid synthesis n=24 unlinked D-alanine substituted (TECA3S180)
   24 D-alanine + 24 ATP + Stearoyllipoteichoic acid (n=24), linked, unsubstituted => 24 AMP + 24 H2O + 24 Diphosphate + Stearoyllipoteichoic acid (n=24), linked, D-alanine substituted  (cytosol)
   Genes: SAG0101_RS112845
   MetaNetX MNXR28775

35. stearoyl-lipoteichoic acid synthesis (n=24), linked, N-acetylglucosamine substituted (TECA5S180), EC 2.7.8.-
   Stearoyllipoteichoic acid (n=24), linked, unsubstituted + 24 UDP-N-acetyl-alpha-D-glucosamine(2-) <=> 24 H+ + Stearoyllipoteichoic acid (n=24), linked, N-acetyl-D-glucosamine + 24 UDP  (cytosol)
   Genes: SAG0101_RS111020
   MetaNetX MNXR67456

36. Tetradecanoyl-CoA(myristoyl)-glycerol-3-phosphate O-acyltransferase (TDG3PACT)
   Glycerol 3-phosphate + Tetradecanoyl-CoA (n-C14:0CoA) <=> 1-tetradecanoyl-sn-glycerol 3-phosphate + CoA  (cytosol)
   Genes: plsY or (SAG0101_RS116215 and SAG0101_RS112325)
   MetaNetX MNXR28660

37. DTDP-4-Dehydrorhamnose 3, 5-Epimerase (TDPDRE), EC 5.1.3.13
   dTDP-4-dehydro-6-deoxy-alpha-D-glucose(2-) => dTDP-4-dehydro-6-deoxy-L-mannose(2-)  (cytosol)
   Genes: QOR44_RS05985 or SAG0101_RS120535
   MetaNetX MNXR74752

38. anteisoheptadecanoyl-lipoteichoic acid synthesis (n=24), linked, unsubstituted (TECA1SAI17), EC 2.7.8.12
   24 CDPglycerol + Diglucosyl-1,2 dianteisoheptadecanoylglycerol <=> Anteisoheptadecanoyllipoteichoic acid (n=24), linked, unsubstituted + 24 CMP + 24 H+  (cytosol)
   MetaNetX MNXR28750

39. Anteisoheptadecanoyl-lipoteichoic acid synthesis n=24 linked glucose substituted (TECA2SAI17)
   Anteisoheptadecanoyllipoteichoic acid (n=24), linked, unsubstituted + 24 UDPglucose <=> Anteisoheptadecanoyllipoteichoic acid (n=24), linked, glucose substituted + 24 H+ + 24 UDP  (cytosol)
   MetaNetX MNXR80538

40. Anteisoheptadecanoyl-lipoteichoic acid synthesis n=24 unlinked D-alanine substituted (TECA3SAI17)
   Anteisoheptadecanoyllipoteichoic acid (n=24), linked, unsubstituted + 24 D-alanine + 24 ATP => Anteisoheptadecanoyllipoteichoic acid (n=24), linked, D-alanine substituted + 24 AMP + 24 H2O + 24 Diphosphate  (cytosol)
   Genes: SAG0101_RS112845
   MetaNetX MNXR28777

41. anteisoheptadecanoyl-lipoteichoic acid synthesis (n=24), linked, N-acetylglucosamine substituted (TECA5SAI17), EC 2.7.8.-
   Anteisoheptadecanoyllipoteichoic acid (n=24), linked, unsubstituted + 24 UDP-N-acetyl-alpha-D-glucosamine(2-) <=> Anteisoheptadecanoyllipoteichoic acid (n=24), linked, N-acetyl-D-glucosamine + 24 H+ + 24 UDP  (cytosol)
   Genes: SAG0101_RS111020
   MetaNetX MNXR67458

42. Myristoyl-lipoteichoic acid synthesis n=24 unlinked D-alanine substituted (TECA3S140)
   24 D-alanine + 24 ATP + Myristoyllipoteichoic acid (n=24), linked, unsubstituted => 24 AMP + 24 H2O + Myristoyllipoteichoic acid (n=24), linked, D-alanine substituted + 24 Diphosphate  (cytosol)
   Genes: SAG0101_RS112845
   MetaNetX MNXR94336

43. Palmitoyl-lipoteichoic acid synthesis n=24 unlinked D-alanine substituted (TECA3S160)
   24 D-alanine + 24 ATP + Palmitoyllipoteichoic acid (n=24), linked, unsubstituted => 24 AMP + 24 H2O + Palmitoyllipoteichoic acid (n=24), linked, D-alanine substituted + 24 Diphosphate  (cytosol)
   Genes: SAG0101_RS112845
   MetaNetX MNXR28773

44. Anteisopentadecanoyl-lipoteichoic acid synthesis n=24 unlinked D-alanine substituted (TECA3SAI15)
   Anteisopentadecanoyllipoteichoic acid (n=24), linked, unsubstituted + 24 D-alanine + 24 ATP => Anteisopentadecanoyllipoteichoic acid (n=24), linked, D-alanine substituted + 24 AMP + 24 H2O + 24 Diphosphate  (cytosol)
   Genes: SAG0101_RS112845
   MetaNetX MNXR80543

45. Isotetradecanoyl-lipoteichoic acid synthesis n=24 unlinked D-alanine substituted (TECA3SI14)
   24 D-alanine + 24 ATP + Isotetradecanoyllipoteichoic acid (n=24), linked, unsubstituted => 24 AMP + 24 H2O + Isotetradecanoyllipoteichoic acid (n=24), linked, D-alanine substituted + 24 Diphosphate  (cytosol)
   Genes: SAG0101_RS112845
   MetaNetX MNXR28778

46. Isopentadecanoyl-lipoteichoic acid synthesis n=24 unlinked D-alanine substituted (TECA3SI15)
   24 D-alanine + 24 ATP + Isopentadecanoyllipoteichoic acid (n=24), linked, unsubstituted => 24 AMP + 24 H2O + Isopentadecanoyllipoteichoic acid (n=24), linked, D-alanine substituted + 24 Diphosphate  (cytosol)
   Genes: SAG0101_RS112845
   MetaNetX MNXR28779

47. Isohexadecanoyl-lipoteichoic acid synthesis n=24 unlinked D-alanine substituted (TECA3SI16)
   24 D-alanine + 24 ATP + Isohexadecanoyllipoteichoic acid (n=24), linked, unsubstituted => 24 AMP + 24 H2O + Isohexadecanoyllipoteichoic acid (n=24), linked, D-alanine substituted + 24 Diphosphate  (cytosol)
   Genes: SAG0101_RS112845
   MetaNetX MNXR28781

48. myristoyl-lipoteichoic acid synthesis (n=24), linked, N-acetylglucosamine substituted (TECA5S140), EC 2.7.8.-
   Myristoyllipoteichoic acid (n=24), linked, unsubstituted + 24 UDP-N-acetyl-alpha-D-glucosamine(2-) <=> 24 H+ + Myristoyllipoteichoic acid (n=24), linked, N-acetyl-D-glucosamine + 24 UDP  (cytosol)
   Genes: SAG0101_RS111020
   MetaNetX MNXR67455

49. palmitoyl-lipoteichoic acid synthesis (n=24), linked, N-acetylglucosamine substituted (TECA5S160), EC 2.7.8.-
   Palmitoyllipoteichoic acid (n=24), linked, unsubstituted + 24 UDP-N-acetyl-alpha-D-glucosamine(2-) <=> 24 H+ + Palmitoyllipoteichoic acid (n=24), linked, N-acetyl-D-glucosamine + 24 UDP  (cytosol)
   Genes: SAG0101_RS111020
   MetaNetX MNXR67454

50. anteisopentadecanoyl-lipoteichoic acid synthesis (n=24), linked, N-acetylglucosamine substituted (TECA5SAI15), EC 2.7.8.-
   Anteisopentadecanoyllipoteichoic acid (n=24), linked, unsubstituted + 24 UDP-N-acetyl-alpha-D-glucosamine(2-) <=> Anteisopentadecanoyllipoteichoic acid (n=24), linked, N-acetyl-D-glucosamine + 24 H+ + 24 UDP  (cytosol)
   Genes: SAG0101_RS111020
   MetaNetX MNXR67461

51. isotetradecanoyl-lipoteichoic acid synthesis (n=24), linked, N-acetylglucosamine substituted (TECA5SI14), EC 2.7.8.-
   Isotetradecanoyllipoteichoic acid (n=24), linked, unsubstituted + 24 UDP-N-acetyl-alpha-D-glucosamine(2-) <=> 24 H+ + Isotetradecanoyllipoteichoic acid (n=24), linked, N-acetyl-D-glucosamine + 24 UDP  (cytosol)
   Genes: SAG0101_RS111020
   MetaNetX MNXR67459

52. isopentadecanoyl-lipoteichoic acid synthesis (n=24), linked, N-acetylglucosamine substituted (TECA5SI15), EC 2.7.8.-
   Isopentadecanoyllipoteichoic acid (n=24), linked, unsubstituted + 24 UDP-N-acetyl-alpha-D-glucosamine(2-) <=> 24 H+ + Isopentadecanoyllipoteichoic acid (n=24), linked, N-acetyl-D-glucosamine + 24 UDP  (cytosol)
   Genes: SAG0101_RS111020
   MetaNetX MNXR67460

53. isohexadecanoyl-lipoteichoic acid synthesis (n=24), linked, N-acetylglucosamine substituted (TECA5SI16), EC 2.7.8.-
   Isohexadecanoyllipoteichoic acid (n=24), linked, unsubstituted + 24 UDP-N-acetyl-alpha-D-glucosamine(2-) <=> 24 H+ + Isohexadecanoyllipoteichoic acid (n=24), linked, N-acetyl-D-glucosamine + 24 UDP  (cytosol)
   Genes: SAG0101_RS111020
   MetaNetX MNXR67462

54. UDP-N-acetylenolpyruvoylglucosamine reductase (UAPGR), EC 1.1.1.158
   H+ + NADPH + UDP-N-acetyl-3-O-(1-carboxyvinyl)-D-glucosamine => NADP+ + UDP-N-acetylmuramate  (cytosol)
   Genes: SAG0101_RS115995 or murB
   MetaNetX MNXR55988

55. UDP-N-acetylmuramoyl-L-alanine synthetase (UAMAS), EC 6.3.2.8
   L-alanine + ATP + UDP-N-acetylmuramate => ADP + H+ + phosphate + UDP-N-acetylmuramoyl-L-alanine  (cytosol)
   Genes: SAG0101_RS118200
   MetaNetX MNXR55986

56. UDP-N-acetylmuramoyl-L-alanyl-D-glutamate synthetase (UAMAGS), EC 6.3.2.9
   ATP + D-Glutamate + UDP-N-acetylmuramoyl-L-alanine => ADP + H+ + phosphate + UDP-N-acetylmuramoyl-L-alanyl-D-glutamate  (cytosol)
   Genes: WP_017647071.1 or SAG0101_RS117330
   MetaNetX MNXR5205

57. UDP-N-acetylmuramoyl-L-alanyl-D-glutamate:L-lysine ligase (AMAGLL)
   ATP + L-lysine + UDP-N-acetylmuramoyl-L-alanyl-D-glutamate <=> ADP + H+ + phosphate + UDP-N-acetylmuramoyl-L-alanyl-alpha-D-glutamyl-L-lysine  (cytosol)
   Genes: SAG0101_RS118905 or QOR44_RS02240

58. UDP-N-acetylmuramoyl-L-alanyl-D-glutamyl-meso-2,6-diaminopimelate synthetase (UAAGDS), EC 6.3.2.13
   meso-2,6-Diaminoheptanedioate + ATP + UDP-N-acetylmuramoyl-L-alanyl-D-glutamate => ADP + H+ + phosphate + UDP-N-acetylmuramoyl-L-alanyl-D-gamma-glutamyl-meso-2,6-diaminopimelate  (cytosol)
   MetaNetX MNXR5186

59. UDP-N-acetylmuramoyl-L-alanyl-D-glutamyl-meso-2,6-diaminopimeloyl-D-alanyl-D-alanine synthetase (UGMDDS), EC 6.3.2.15
   D-Alanyl-D-alanine + ATP + UDP-N-acetylmuramoyl-L-alanyl-D-gamma-glutamyl-meso-2,6-diaminopimelate => ADP + H+ + phosphate + UDP-N-acetylmuramoyl-L-alanyl-D-glutamyl-meso-2,6-diaminopimeloyl-D-alanyl-D-alanine  (cytosol)
   MetaNetX MNXR5251

60. Undecaprenyl diphosphate synthase (UDCPDPS), EC 2.5.1.31
   Farnesyl diphosphate + 8 Isopentenyl diphosphate => 8 Diphosphate + Undecaprenyl diphosphate  (cytosol)
   Genes: SAG0101_RS113210
   MetaNetX MNXR55990

61. URFGTT, EC 2.1.1.-
   2-Octaprenyl-6-methoxy-1,4-benzoquinone + S-Adenosyl-L-methionine => 2-Octaprenyl-3-methyl-6-methoxy-1,4-benzoquinone + S-Adenosyl-L-homocysteine + H+  (cytosol)
   Genes: 1105232.3.705_13.peg
   MetaNetX MNXR56039

Genes: SAG0101_RS111020, SAG0101_RS112855, SAG0101_RS112860, SAG0101_RS112850, dltC, SAG0101_RS112845, SAG0101_RS118905, QOR44_RS02240, WP_000480019.1, SAG0101_RS116595, SAG0101_RS112190, purB, 1105232.3.508_5_4.peg, SAG0101_RS112725, plsY, SAG0101_RS116215, SAG0101_RS112325, SAG0101_RS120660, SAG0101_RS113665, SAG0101_RS116545, 1105232.3.1246_3.peg, QOR44_RS05985, SAG0101_RS120535, WP_017647072.1, SAG0101_RS117325, WP_017647071.1, SAG0101_RS117330, SAG0101_RS118200, SAG0101_RS115995, murB, SAG0101_RS111030, QOR44_RS00955, SAG0101_RS113210, 1105232.3.705_13.peg